A KEGG organism pathway
Organism: Nostoc sp. PCC 7524 (Prokaryotes > Bacteria > Cyanobacteriota > Nostoc)
Derived from the reference map by orthology, which does not show that the pathway is active here.

## Reactions
* Methylphosphonate => alpha-D-Ribose 1-methylphosphonate 5-triphosphate. ATP + Methylphosphonate <=> alpha-D-Ribose 1-methylphosphonate 5-triphosphate + Adenine (R10185, EC 2.7.8.37). Catalysed by alpha-D-ribose 1-methylphosphonate 5-triphosphate synthase subunit PhnL: Nos7524_0740; alpha-D-ribose 1-methylphosphonate 5-triphosphate synthase subunit PhnI: Nos7524_0734; alpha-D-ribose 1-methylphosphonate 5-triphosphate synthase subunit PhnH: Nos7524_0732; alpha-D-ribose 1-methylphosphonate 5-triphosphate synthase subunit PhnG: Nos7524_0731.
* alpha-D-Ribose 1-methylphosphonate 5-triphosphate => alpha-D-Ribose 1-methylphosphonate 5-phosphate. alpha-D-Ribose 1-methylphosphonate 5-triphosphate + H2O <=> alpha-D-Ribose 1-methylphosphonate 5-phosphate + Diphosphate (R10186, EC 3.6.1.63). Catalysed by alpha-D-ribose 1-methylphosphonate 5-triphosphate diphosphatase: Nos7524_0736, Nos7524_0741.
* alpha-D-Ribose 1-methylphosphonate 5-phosphate => Methane + alpha-D-Ribose 1,2-cyclic phosphate 5-phosphate. alpha-D-Ribose 1-methylphosphonate 5-phosphate + S-Adenosyl-L-methionine + Reduced acceptor <=> alpha-D-Ribose 1,2-cyclic phosphate 5-phosphate + Methane + L-Methionine + 5'-Deoxyadenosine + Acceptor (R10204, EC 4.7.1.1). Catalysed by alpha-D-ribose 1-methylphosphonate 5-phosphate C-P lyase: Nos7524_0738.

The pathway described above: Phosphonate and phosphinate metabolism - Nostoc sp. PCC 7524
KEGG pathway nop00440
Class: Metabolism > Metabolism of other amino acids

Natural products containing carbon-phosphorous bonds, so-called C-P compounds, are derivatives of phosphonate and phosphinate with substitution of alkyl group for hydrogen of phosphorus-hydrogen bonds. C-P compounds have been found in many organisms, but only protists and bacteria, mostly Actinobacteria, have biosynthetic capacity. A common reaction in the biosynthetic pathway is C-P bond forming reaction from phosphoenolpyruvate (PEP) to phosphonopyruvate (PnPy) catalyzed by PEP phosphomutase. 2-Aminoethylphosphonate (AEP) is the most abundant C-P compound in the natural world. AEP derivatives include phosphonoprotein, phosphonoglycan, and phosphonolipid. Other known C-P compounds are bioactive substances used in medicine (antibiotics) and agriculture (herbicide) such as fosfomycin, FR-33289, rhizocticin, and bialaphos.
